One subsystem of AGORA 1.03 Anaerostipes hadrus DSM 3319, a genome-scale metabolic model of Anaerostipes hadrus DSM 3319: 12 reactions and 13 genes.

- ATP + 5-Phospho-alpha-D-ribose 1-diphosphate => Diphosphate + 1-(5-Phosphoribosyl)-ATP in the cytosol. ATP phosphoribosyltransferase (EC 2.4.2.17), encoded by 649757.3.peg.2137 and 649757.3.peg.2138.
- H2O + 1-(5-Phosphoribosyl)-ATP => H+ + Diphosphate + 1-(5-Phosphoribosyl)-AMP in the cytosol. phosphoribosyl-ATP pyrophosphatase (EC 3.6.1.31), encoded by unknown gene and g.32259.CDS.2596.
- H2O + 1-(5-Phosphoribosyl)-AMP => 1-(5-Phosphoribosyl)-5-[(5-phosphoribosylamino)methylideneamino]imidazole-4-carboxamide in the cytosol. phosphoribosyl-AMP cyclohydrolase (EC 3.5.4.19), encoded by unknown gene and g.32259.CDS.2596.
- 1-(5-Phosphoribosyl)-5-[(5-phosphoribosylamino)methylideneamino]imidazole-4-carboxamide <=> 5-[(5-phospho-1-deoxyribulos-1-ylamino)methylideneamino]-1-(5-phosphoribosyl)imidazole-4-carboxamide in the cytosol. 1-(5-phosphoribosyl)-5-[(5-phosphoribosylamino)methylideneamino)imidazole-4-carboxamide isomerase (EC 5.3.1.16), encoded by g.32259.CDS.1642.
- L-glutamine + 5-[(5-phospho-1-deoxyribulos-1-ylamino)methylideneamino]-1-(5-phosphoribosyl)imidazole-4-carboxamide => 5-Amino-1-(5-Phospho-D-ribosyl)imidazole-4-carboxamide + D-erythro-1-(Imidazol-4-yl)glycerol 3-phosphate + L-glutamate(1-) + H+ in the cytosol. Imidazole-glycerol-3-phosphate synthase (EC 2.4.2.-, 4.1.3.-, 4.3.2.), encoded by 649757.3.peg.1871 or 649757.3.peg.437.
- D-erythro-1-(Imidazol-4-yl)glycerol 3-phosphate => H2O + 3-(Imidazol-4-yl)-2-oxopropyl phosphate in the cytosol. imidazoleglycerol-phosphate dehydratase (EC 4.2.1.19), encoded by 649757.3.peg.2135.
- 2-Oxoglutarate + L-Histidinol phosphate <=> L-glutamate(1-) + 3-(Imidazol-4-yl)-2-oxopropyl phosphate in the cytosol. Histidinol-phosphate aminotransferase (EC 2.6.1.9), encoded by 649757.3.peg.1756.
- H2O + L-Histidinol phosphate => L-Histidinol + phosphate in the cytosol. histidinol-phosphatase (EC 3.1.3.15), encoded by 649757.3.peg.515 or 649757.3.peg.568.
- H2O + L-Histidinol + 2 NAD+ => 3 H+ + L-histidine + 2 NADH in the cytosol. histidinol dehydrogenase (EC 1.1.1.23), encoded by 649757.3.peg.2136.
- L-Histidinol + NAD+ <=> H+ + L-Histidinal + NADH in the cytosol. L-histidinol:NAD+ oxidoreductase, encoded by g.32259.CDS.2127.
- H2O + L-Histidinal + NAD+ => 2 H+ + L-histidine + NADH in the cytosol. L-histidinal:NAD+ oxidoreductase, encoded by g.32259.CDS.2127.
- H2O + imidazole-4-acetaldehyde + NAD+ => 2 H+ + imidazol-4-ylacetate + NADH in the cytosol. Imidazole Acetaldeyde Dehydrogenase (EC 1.2.1.3), encoded by g.32259.CDS.130.

Genes: 649757.3.peg.2137, 649757.3.peg.2138, 649757.3.peg.2136, g.32259.CDS.2127, 649757.3.peg.515, 649757.3.peg.568, 649757.3.peg.1756, 649757.3.peg.1871, 649757.3.peg.437, 649757.3.peg.2135, g.32259.CDS.130, g.32259.CDS.2596, g.32259.CDS.1642

Subsystem: Histidine metabolism